Vitamin B2 metabolism in Escherichia coli PA13
Subsystem of AGORA2 Escherichia coli PA13, a genome-scale metabolic model of Escherichia coli PA13, version 2.01. It holds 14 reactions and 13 genes.

- D-ribulose 5-phosphate(2-) -> 3,4-dihydroxy-2-butanone 4-phosphate + Formate + H+ in the cytosol. 3,4-Dihydroxy-2-butanone-4-phosphate synthase (EC 4.1.99.12), encoded by 1051350.3.3607_6.peg.
- 4-(1-D-Ribitylamino)-5-aminouracil + 3,4-dihydroxy-2-butanone 4-phosphate -> 6,7-Dimethyl-8-(1-D-ribityl)lumazine + 2 H2O + phosphate in the cytosol. riboflavin synthase (EC 2.5.1.9), encoded by 1051350.3.505_8.peg.
- 2 6,7-Dimethyl-8-(1-D-ribityl)lumazine -> 4-(1-D-Ribitylamino)-5-aminouracil + Riboflavin in the cytosol. riboflavin synthase (EC 2.5.1.9), encoded by 1051350.3.1912_10.peg.
- ATP + Riboflavin -> ADP + FMN + H+ in the cytosol. Riboflavin Kinase (EC 2.7.1.26), encoded by 1051350.3.5063_19_17.peg.
- ATP + FMN + H+ -> FAD + Diphosphate in the cytosol. FMN Adenylyltransferase (EC 2.7.7.2), encoded by 1051350.3.5063_19_17.peg.
- FMN + H+ + NADH -> Reduced FMN + NAD+ in the cytosol. FMN reductase (EC 1.5.1.29), encoded by BC07_RS12250.
- 2,5-Diamino-6-(ribosylamino)-4-(3H)-pyrimidinone 5-phosphate + H2O + H+ -> 5-Amino-6-(5-phosphoribosylamino)uracil + Ammonium in the cytosol. diaminohydroxyphosphoribosylaminopryrimidine deaminase (25drapp) (EC 3.5.4.26), encoded by 1051350.3.504_2_5.peg.
- 5-Amino-6-(5-phosphoribosylamino)uracil + H+ + NADPH -> 5-Amino-6-(5-phosphoribitylamino)uracil + NADP+ in the cytosol. 5-amino-6-(5-phosphoribosylamino)uracil reductase (EC 1.1.1.193), encoded by 1051350.3.504_2_5.peg.
- 5-Amino-6-(5-phosphoribitylamino)uracil + H2O -> 4-(1-D-Ribitylamino)-5-aminouracil + phosphate in the cytosol. pyrimidine phosphatase (EC 3.1.3.-), no gene assigned.
- 4 Fe2+ + 4 H+ + O2 -> 4 Fe3+ + 2 H2O in the cytosol. Ferroxidase (EC 1.16.3.1), encoded by BC07_RS19630.
- GTP + 3 H2O -> 2,5-Diamino-6-hydroxy-4-(5-phosphoribosylamino)-pyrimidine + Formate + 2 H+ + Diphosphate in the cytosol. GTP cyclohydrolase II (EC 3.5.4.25), encoded by 1051350.3.1585.peg.
- 2,5-Diamino-6-hydroxy-4-(5-phosphoribosylamino)-pyrimidine + H2O + H+ -> 5-Amino-6-(5-phosphoribosylamino)uracil + Ammonium in the cytosol. diaminohydroxyphosphoribosylaminopyrimidine deaminase (EC 3.5.4.26), encoded by BC07_RS21610 and BC07_RS21610.
- ATP + GTP -> AMP + Guanosine 3-diphosphate 5-triphosphate + H+ in the cytosol. GTP diphosphokinase (EC 2.7.6.5), encoded by BC07_RS08715 or BC07_RS04645.
- H2O + NMN -> phosphate + N-Ribosylnicotinamide in the cytosol. 5-Nucleotidase (dTMP) (EC 3.1.3.35, 3.1.3.5, 3.1.3.89), encoded by BC07_RS21275 or BC07_RS02455.

Genes: 1051350.3.504_2_5.peg, 1051350.3.3607_6.peg, BC07_RS21610, BC07_RS19630, 1051350.3.5063_19_17.peg, BC07_RS12250, 1051350.3.1585.peg, BC07_RS08715, BC07_RS04645, BC07_RS21275, BC07_RS02455, 1051350.3.505_8.peg, 1051350.3.1912_10.peg